# Cardiolipin Biosynthesis CL(i-13:0/a-17:0/a-17:0/i-15:0) (SMP0055972, PW056889)

Organism: Homo sapiens
Category: Metabolite Pathway / Disease

## Summary
Cardiolipin (CL) is an important component of the inner mitochondrial membrane where it constitutes about 20% of the total lipid composition. It is essential for the optimal function of numerous enzymes that are involved in mitochondrial energy metabolism. (Wikipedia) Cardiolipin biosynthesis occurs mainly in the mitochondria, but there also exists an alternative synthesis route for CDP-diacylglycerol that takes place in the endoplasmic reticulum. This second route may supplement this pathway. All membrane-localized enzymes are coloured dark green in the image. First, dihydroxyacetone phosphate (or glycerone phosphate) from glycolysis is used by the cytosolic enzyme glycerol-3-phosphate dehydrogenase [NAD(+)] to synthesize sn-glycerol 3-phosphate. Second, the mitochondrial outer membrane enzyme glycerol-3-phosphate acyltransferase esterifies an acyl-group to the sn-1 position of sn-glycerol 3-phosphate to form 1-acyl-sn-glycerol 3-phosphate (lysophosphatidic acid or LPA). Third, the enzyme 1-acyl-sn-glycerol-3-phosphate acyltransferase converts LPA into phosphatidic acid (PA or 1,2-diacyl-sn-glycerol 3-phosphate) by esterifying an acyl-group to the sn-2 position of the glycerol backbone. PA is then transferred to the inner mitochondrial membrane to continue cardiolipin synthesis. Fourth, magnesium-dependent phosphatidate cytidylyltransferase catalyzes the conversion of PA into CDP-diacylglycerol. Fifth, CDP-diacylglycerol--glycerol-3-phosphate 3-phosphatidyltransferase synthesizes phosphatidylglycerophosphate (PGP). Sixth, phosphatidylglycerophosphatase and protein-tyrosine phosphatase dephosphorylates PGP to form phosphatidylglycerol (PG). Last, cardiolipin synthase catalyzes the synthesis of cardiolipin by transferring a phosphatidyl group from a second CDP-diacylglycerol to PG. It requires a divalent metal cation cofactor. Newly synthesized cardiolipins undergo remodeling, a process carried out by the enzyme tafazzin. A mutated tafazzin gene disrupts this post-synthetic remodeling and causes Barth syndrome (BTHS), an X-linked human disease (PMID: 16973164). BTHS patients seem to lack acyl specificity and consequently, many potential cardiolipin species can exist (PMID: 16226238).

## Reactions
1. NADH + Dihydroxyacetone phosphate + Hydrogen Ion => NAD + Glycerol 3-phosphate; catalysed by Glycerol-3-phosphate dehydrogenase [NAD(+)], cytoplasmic (GPD1)
2. Isotridecanoyl-CoA + Glycerol 3-phosphate => Coenzyme A + LPA(i-13:0/0:0); catalysed by Glycerol-3-phosphate acyltransferase 1, mitochondrial (GPAM)
3. Anteisoheptadecanoyl-CoA + LPA(i-13:0/0:0) => Coenzyme A + PA(i-13:0/a-17:0); catalysed by 1-acyl-sn-glycerol-3-phosphate acyltransferase epsilon (AGPAT5)
4. Cytidine triphosphate + PA(i-13:0/a-17:0) => CDP-DG(i-13:0/a-17:0) + Pyrophosphate; catalysed by Phosphatidate cytidylyltransferase 2 (CDS2); EC 2.7.7.41
5. CDP-DG(i-13:0/a-17:0) + Glycerol 3-phosphate => Cytidine monophosphate + PGP(i-13:0/a-17:0); catalysed by CDP-diacylglycerol--glycerol-3-phosphate 3-phosphatidyltransferase, mitochondrial (PGS1); EC 2.7.8.5
6. Water + PGP(i-13:0/a-17:0) => PG(i-13:0/a-17:0) + Phosphate; catalysed by Phosphatidylglycerophosphatase and protein-tyrosine phosphatase 1 (PTPMT1)
7. CDP-DG(a-17:0/i-15:0) + PG(i-13:0/a-17:0) => Cytidine monophosphate + CL(i-13:0/a-17:0/a-17:0/i-15:0); catalysed by Cardiolipin synthase (CRLS1)

## Linked pathways
Glycolysis via Dihydroxyacetone phosphate

## Proteins
Phosphatidate cytidylyltransferase 2 (CDS2, O95674); Cardiolipin synthase (CRLS1, Q9UJA2); CDP-diacylglycerol--glycerol-3-phosphate 3-phosphatidyltransferase, mitochondrial (PGS1, Q32NB8); Glycerol-3-phosphate acyltransferase 1, mitochondrial (GPAM, Q9HCL2); Glycerol-3-phosphate dehydrogenase [NAD(+)], cytoplasmic (GPD1, P21695); Phosphatidylglycerophosphatase and protein-tyrosine phosphatase 1 (PTPMT1, Q8WUK0); 1-acyl-sn-glycerol-3-phosphate acyltransferase epsilon (AGPAT5, Q9NUQ2)

## Metabolites
Anteisoheptadecanoyl-CoA; CDP-DG(a-17:0/i-15:0); CDP-DG(i-13:0/a-17:0); CL(i-13:0/a-17:0/a-17:0/i-15:0); Coenzyme A; Cytidine monophosphate; Cytidine triphosphate; Dihydroxyacetone phosphate; Glycerol 3-phosphate; Hydrogen Ion; Isotridecanoyl-CoA; LPA(i-13:0/0:0); NAD; NADH; PA(i-13:0/a-17:0); PG(i-13:0/a-17:0); PGP(i-13:0/a-17:0); Phosphate; Pyrophosphate; Water

## References
PMID 16678169, PMID 21173190, PMID 22409430, PMID 18238778, PMID 16460752, PMID 24549054, PMID 7772607, PMID 14702039, PMID 17974005